One subsystem of BL7 (wtscott31/megasphaera-mjr8396c-gem), a genome-scale metabolic model of an organism or community that the file does not name: 3 reactions and 3 genes.

reaction | equation | compartment | EC | gene rule | PMID
Pyruvaldehyde:NAD+ oxidoreductase | H2O + NAD + 2-Oxopropanal => 2 H+ + Pyruvate + NADH | cytosol | 1.2.1.22 | APHX01000023_1_130 or APHX01000023_1_75 | -
L-Fuculose-1-phosphate lactaldehyde-lyase | L-Fuculose1-phosphate <=> Glycerone-phosphate + L-Lactaldehyde | cytosol | 4.1.2.17 | APHX01000086_1_10 | -
(S)-lactaldehyde:NAD+ oxidoreductase | H2O + NAD + L-Lactaldehyde => 2 H+ + L-Lactate + NADH | cytosol | 1.2.1.21 | APHX01000023_1_130 or APHX01000023_1_75 | -

Subsystem: lactate biosynthesis (archaea)